molybdenum cofactor biosynthesis in Thermobaculum terrenum
Subsystem of 166501.0 (lanl/friendlyNets), a genome-scale metabolic model of Thermobaculum terrenum. It holds 7 reactions and 7 genes.
The model file names no subsystems; reactions are grouped by the subsystem or pathway that their identifiers have in BiGG, VMH, KEGG or MetaCyc, so a group may be only a fragment of its pathway.

1. adenylyltransferase and sulfurtransferase MOCS3 (rxn21729_c0), EC 2.7.7.80
   Carboxyadenylated-MPT-synthases + PPi → MPT-Synthases + ATP  (cytosol)
   Genes: ACZ42221.1

2. thiocarboxylated molybdopterin synthase:cyclic pyranopterin monophosphate sulfurtransferase (rxn24830_c0), EC 2.8.1.12
   Molybdopterin + 2 MPT-Synthases → H2O + 8-amino-2,12,12-trihydroxy-4,4a,5a,6,9,10,11,11a,12,12a-decahydro-[1,3,2]dioxaphosphinino[4',5':5,6]pyrano[3,2-g]pteridine 2-oxide + 2 Thiocarboxylated-MPT-synthases  (cytosol)
   Genes: ACZ41053.1

3. rxn41896_c0, EC 2.8.1.12
   8-amino-2,12,12-trihydroxy-4,4a,5a,6,9,10,11,11a,12,12a-decahydro-[1,3,2]dioxaphosphinino[4',5':5,6]pyrano[3,2-g]pteridine 2-oxide + 2 Thiocarboxylated-MPT-synthases + H2O ⇌ Molybdopterin + 2 C-terminal Gly-Gly residue + 4 H+  (cytosol)
   Genes: ACZ41053.1

4. ATP:molybdopterin adenylyltransferase (rxn16574_c0), EC 2.7.7.75
   ATP + Molybdopterin ⇌ PPi + 5'-O-{[({[(5aR,8R,9aR)-2-amino-4-oxo-6-sulfanyl-7-sulfido-3,5,5a,8,9a,10-hexahydro-4H-pyrano[3,2-g]pteridin-8-yl]methoxy}phosphinato)oxy]phosphinato}adenosine  (cytosol)
   Genes: ACZ41603.1

5. adenylyl-molybdopterin:molybdate molybdate transferase (AMP-forming) (rxn16583_c0), EC 2.10.1.1
   Molybdate + 5'-O-{[({[(5aR,8R,9aR)-2-amino-4-oxo-6-sulfanyl-7-sulfido-3,5,5a,8,9a,10-hexahydro-4H-pyrano[3,2-g]pteridin-8-yl]methoxy}phosphinato)oxy]phosphinato}adenosine + H+ → Mo-molybdopterin + H2O + AMP  (cytosol)
   Genes: ACZ42358.1 or ACZ42323.1

6. rxn45996_c0, EC 4.6.1.17
   H2O + (8S)-3',8-cyclo-7,8-dihydroguanosine 5'-triphosphate ⇌ PPi + 8-amino-2,12,12-trihydroxy-4,4a,5a,6,9,10,11,11a,12,12a-decahydro-[1,3,2]dioxaphosphinino[4',5':5,6]pyrano[3,2-g]pteridine 2-oxide  (cytosol)
   Genes: ACZ42300.1

7. rxn45425_c0, EC 4.1.99.22
   A(H2) + S-Adenosyl-L-methionine + GTP ⇌ 5'-Deoxyadenosine + an oxidized electron carrier + (8S)-3',8-cyclo-7,8-dihydroguanosine 5'-triphosphate + L-Methionine + H+  (cytosol)
   Genes: ACZ42110.1